One subsystem of AGORA2 Campylobacter jejuni subsp jejuni LMG 9872, a genome-scale metabolic model of Campylobacter jejuni subsp jejuni LMG 9872, version 2.01: 4 reactions and 4 genes.

1. 1-beta-Aspartyl-N-acetyl-D-glucosaminylamine L-asparaginohydrolase
   N4-(Acetyl-Beta-D-Glucosaminyl)Asparagine + H2O ⇌ N-acetyl-D-glucosamine + L-asparagine  (cytosol)
   Genes: WP_002876781.1

2. CMP-N-acetylneuraminate:alpha-N-acetylneuraminyl-2,3-beta-D-galactoside alpha-2,8-N-acetylneuraminyltransferase
   CMP-N-acetyl-beta-neuraminate(2-) + alpha-N-acetylneuraminosyl-(2->3)-beta-D-galactosyl-(1->4)-beta-D-glucosylceramide(1-) ⇌ CMP + GD3 + H+  (cytosol)
   Genes: CJE89_RS01375

3. CMP-N-acetylneuraminate:alpha-N-acetylneuraminyl-2,3-beta-D-galactoside alpha-2,8-N-acetylneuraminyltransferase
   alpha-N-Acetylneuraminyl-2,3-beta-D-galactosyl-R + CMP-N-acetyl-beta-neuraminate(2-) ⇌ alpha-N-Acetylneuraminyl-2,8-alpha-N-acetylneuraminyl-2,3-beta-D- galactosyl-R + CMP + H+  (cytosol)
   Genes: CJE89_RS01375

4. UDP-alpha-D-galactose:D-galactosyl-(1->4)-beta-D-glucosyl-R 3-beta-galactosyltransferase
   D-Galactosyl-1,4-beta-D-glucosyl-R + UDP-D-galactose(2-) ⇌ D-Galactosyl-1,3-beta-D-galactosyl-1,4-beta-D-glucosyl-R + H+ + UDP  (cytosol)
   Genes: CJE89_RS02155 or WP_002934088.1

Genes: WP_002876781.1, CJE89_RS01375, CJE89_RS02155, WP_002934088.1

Subsystem: N-glycan degradation